Lipopolysaccharide biosynthesis in Helicobacter pylori CPY1962
Subsystem of AGORA2 Helicobacter pylori CPY1962, a genome-scale metabolic model of Helicobacter pylori CPY1962, version 2.01. It holds 31 reactions and 20 genes.
Reactions are grouped by the subsystem they have in other AGORA2 strains.

reaction | equation | compartment | EC | gene rule | PMID
3-deoxy-D-manno-octulosonic-acid 8-phosphate synthease, reversible | D-Arabinose 5-phosphate + H2O + Phosphoenolpyruvate <=> 3-Deoxy-D-manno-octulosonate 8-phosphate + phosphate | cytoplasm | 2.5.1.55 | AYS26_RS01015 | -
3-deoxy-manno-octulosonate-8-phosphatase | H2O + 3-Deoxy-D-manno-octulosonate 8-phosphate => 3-Deoxy-D-manno-2-octulosonate + phosphate | cytoplasm | 3.1.3.45 | WP_000593740.1 or AYS26_RS00915 | -
3-deoxy-manno-octulosonate cytidylyltransferase | CTP + 3-Deoxy-D-manno-2-octulosonate => CMP-3-deoxy-D-manno-octulosonate + Diphosphate | cytoplasm | 2.7.7.38 | AYS26_RS02160 or AYS26_RS02080 or WP_000656917.1 | -
3-deoxy-D-manno-octulosonic acid transferase | CMP-3-deoxy-D-manno-octulosonate + KDO-lipid IV(A) <=> CMP + H+ + KDO(2)-lipid IV(A) | cytoplasm | 2.4.99.13 | - | -
Endotoxin Synthesis (lauroyl transferase) | Dodecanoyl-ACP (n-C12:0ACP) + KDO(2)-lipid IV(A) => acyl carrier protein + KDO(2)-lipid IV(A) with laurate | cytoplasm | 2.3.1.- | AYS26_RS02410 | -
Endotoxin Synthesis (myristoyl transferase) | KDO(2)-lipid IV(A) with laurate + Myristoyl-ACP (n-C14:0ACP) => acyl carrier protein + KDO(2)-lipid (A) | cytoplasm | 2.3.1.- | - | -
heptosyltransferase I (LPS core synthesis) | ADP-L-glycero-D-manno-heptose + KDO(2)-lipid (A) => ADP + H+ + heptosyl-kdo2-lipidA | cytoplasm | 2.4.1.- | WP_000684658.1 or AYS26_RS02405 | -
heptosyltransferase II (LPS core synthesis) | ADP-L-glycero-D-manno-heptose + heptosyl-kdo2-lipidA => ADP + H+ + heptosyl-heptosyl-kdo2-lipidA | cytoplasm | 2.4.1.- | AYS26_RS07225 or AYS26_RS06745 | -
LPS heptose kinase I (LPS core synthesis) | ATP + heptosyl-heptosyl-kdo2-lipidA => ADP + H+ + phospho-heptosyl-heptosyl-kdo2-lipidA | cytoplasm | 2.7.1.166 | - | -
heptosyltransferase III (LPS core synthesis) | ADP-L-glycero-D-manno-heptose + phospho-heptosyl-heptosyl-kdo2-lipidA => ADP + H+ + heptosyl-phospho-heptosyl-heptosyl-kdo2-lipidA | cytoplasm | 2.4.1.- | - | -
LPS heptose kinase II (LPS core synthesis) | ATP + heptosyl-phospho-heptosyl-heptosyl-kdo2-lipidA => ADP + H+ + phospho-heptosyl-phospho-heptosyl-heptosyl-kdo2-lipidA | cytoplasm | 2.7.1.167 | - | -
3-deoxy-D-manno-octulosonic acid transferase III (LPS core biosynthesis) | CMP-3-deoxy-D-manno-octulosonate + phospho-heptosyl-phospho-heptosyl-heptosyl-kdo2-lipidA => CMP + H+ + kdo-phospho-heptosyl-phospho-heptosyl-heptosyl-kdo2-lipidA | cytoplasm | 2.4.99.12 | - | -
rhamnosyltransferase I (LPS core biosynthesis) | dTDP-L-rhamnose + kdo-phospho-heptosyl-phospho-heptosyl-heptosyl-kdo2-lipidA => dTDP + H+ + inner core oligosaccharide lipid A (E coli) | cytoplasm | 2.4.1.- | - | -
glucosyltransferase I (LPS core synthesis) | inner core oligosaccharide lipid A (E coli) + UDPglucose => glucosyl-inner core oligosaccharide lipid A + H+ + UDP | cytoplasm | 2.4.1.- | - | -
galactosyltransferase I (LPS core synthesis) | glucosyl-inner core oligosaccharide lipid A + UDPglucose => galactosyl-glucosyl-inner core oligosaccharide lipid A + H+ + UDP | cytoplasm | 2.4.1.- | - | -
glucosyltransferase II (LPS core synthesis) | galactosyl-glucosyl-inner core oligosaccharide lipid A + UDPglucose => glucosyl-galactosyl-glucosyl-inner core oligosaccharide lipid A + H+ + UDP | cytoplasm | 2.4.1.- | - | -
glucosyltransferase III (LPS core synthesis) | glucosyl-galactosyl-glucosyl-inner core oligosaccharide lipid A + UDPglucose => glucosyl-glucosyl-galactosyl-glucosyl-inner core oligosaccharide lipid A + H+ + UDP | cytoplasm | 2.4.1.- | - | -
heptosyltransferase IV (LPS core synthesis) | ADP-L-glycero-D-manno-heptose + glucosyl-glucosyl-galactosyl-glucosyl-inner core oligosaccharide lipid A => ADP + core oligosaccharide lipid A + H+ | cytoplasm | 2.4.1.56 | - | -
3-deoxy-D-manno-octulosonic acid transferase | CMP-3-deoxy-D-manno-octulosonate + 2,3,23-Tetrakis(beta-hydroxymyristoyl)-D-glucosaminyl-1,6-beta-D-glucosamine 1,4-bisphosphate => CMP + H+ + KDO-lipid IV(A) | cytoplasm | 2.4.99.12 | - | -
3-Deoxy-D-manno-octulosonate synthase | D-Arabinose + Pyruvate => 3-Deoxy-D-manno-2-octulosonate | cytoplasm | 4.1.2.23 | - | -
sedoheptulose 7-phosphate isomerase (reversible) | Sedoheptulose 7-phosphate <=> D-Glycero-D-manno-heptose 7-phosphate | cytoplasm | 5.3.1.- | - | -
D-glycero-D-manno-heptose 7-phosphate kinase | ATP + D-Glycero-D-manno-heptose 7-phosphate => ADP + D-Glycero-D-manno-heptose 1,7-bisphosphate + H+ | cytoplasm | 2.7.1.167, 2.7.7.70 | - | -
D-glycero-D-manno-heptose 1,7-bisphosphate phosphatase | D-Glycero-D-manno-heptose 1,7-bisphosphate + H2O => D-Glycero-D-manno-heptose 1-phosphate + phosphate | cytoplasm | 3.1.3.82, 3.1.3.83 | AYS26_RS03435 | -
D-glycero-D-manno-hepose 1-phosphate adenyltransferase | ATP + D-Glycero-D-manno-heptose 1-phosphate + H+ => ADP-D-glycero-D-manno-heptose + Diphosphate | cytoplasm | 2.7.1.167, 2.7.7.70 | - | -
ADP-D-glycero-D-manno-heptose epimerase | ADP-D-glycero-D-manno-heptose => ADP-L-glycero-D-manno-heptose | cytoplasm | 5.1.3.20 | AYS26_RS03440 | -
dTDP-4-dehydrorhamnose reductase, reversible | dTDP-4-dehydro-6-deoxy-L-mannose(2-) + H+ + NADPH <=> dTDP-L-rhamnose + NADP+ | cytoplasm | 1.1.1.133 | - | -
UDP-3-O-acetylglucosamine deacetylase | H2O + UDP-3-O-(3-hydroxytetradecanoyl)-N-acetylglucosamine => Acetate + UDP-3-O-(3-hydroxytetradecanoyl)-D-glucosamine | cytoplasm | 3.5.1.108 | WP_000815252.1 or AYS26_RS02970 | -
UDP-3-O-(3-hydroxymyristoyl)glucosamine acyltransferase | (R)-3-Hydroxytetradecanoyl-[acyl-carrier protein] + UDP-3-O-(3-hydroxytetradecanoyl)-D-glucosamine => acyl carrier protein + H+ + UDP-2,3-bis(3-hydroxytetradecanoyl)glucosamine | cytoplasm | 2.3.1.191 | AYS26_RS01985 | -
Lipid A disaccaride synthase | 2,3-Bis(3-hydroxytetradecanoyl)-beta-D-glucosaminyl 1-phosphate + UDP-2,3-bis(3-hydroxytetradecanoyl)glucosamine => H+ + Lipid A Disaccharide + UDP | cytoplasm | 2.4.1.182 | AYS26_RS03400 or WP_001142199.1 | -
Tetraacyldisaccharide 4kinase | ATP + Lipid A Disaccharide => ADP + H+ + 2,3,23-Tetrakis(beta-hydroxymyristoyl)-D-glucosaminyl-1,6-beta-D-glucosamine 1,4-bisphosphate | cytoplasm | 2.7.1.130 | AYS26_RS02650 or WP_000833920.1 | -
UDP-sugar hydrolase | H2O + UDP-2,3-bis(3-hydroxytetradecanoyl)glucosamine => 2 H+ + 2,3-Bis(3-hydroxytetradecanoyl)-beta-D-glucosaminyl 1-phosphate + UMP | cytoplasm | 3.6.1.45 | - | -